Reactions with no subsystem in Prevotella sp. UBA6836 (part 1 of 2)
Subsystem of 1947196.0 (lanl/friendlyNets), a genome-scale metabolic model of Prevotella sp. UBA6836. It holds 231 reactions and 154 genes.

1. FACOAL160(ISO) (rxn05250_c0), EC 6.2.1.3
   fa6 + ATP + CoA => AMP + fa6coa + PPi  (cytosol)
   Genes: MCX4294527.1 or MCX4292790.1

2. DNA replication (rxn13783_c0)
   => DNA replication  (cytosol)
   Genes: MCX4294007.1 or MCX4293267.1 or MCX4293977.1 or MCX4294728.1 or MCX4292432.1 or MCX4295317.1 or (MCX4292868.1 and MCX4292502.1 and MCX4293348.1 and MCX4292444.1 and MCX4292827.1 and MCX4294660.1 and MCX4292782.1 and MCX4292659.1 and MCX4293318.1 and MCX4293591.1 and (MCX4294349.1 or MCX4293126.1))

3. biomass (bio1)
   0.00280616 Heme + 0.00280616 Menaquinone 8 + 0.00280616 Riboflavin + 0.00280616 Siroheme + 0.00280616 FMN + 0.0311453 Phosphatidylglycerol dioctadecanoyl + 0.00280616 Mn2+ + 0.00280616 Zn2+ + 0.00280616 Pyridoxal phosphate + 0.0250106 core oligosaccharide lipid A + 0.00280616 2-Demethylmenaquinone 8 + 0.0311453 Stearoylcardiolipin (B. subtilis) + 0.0472019 L-Tryptophan + 0.00280616 Calomide + 0.00280616 Tetrahydrofolate + 0.00280616 Ubiquinone-8 + 0.00280616 Fe2+ + 0.0250106 Peptidoglycan polymer (n subunits) + 0.00280616 NAD + 40.1102 ATP + 0.219088 L-Glutamate + 0.0908319 UTP + 0.00280616 Spermidine + 0.00280616 CoA + 0.0311453 phosphatidylethanolamine dioctadecanoyl + 0.00280616 Sulfate + 0.427934 L-Alanine + DNA replication + 0.211073 L-Threonine + 0.00280616 10-Formyltetrahydrofolate + 0.00280616 BIOT + 0.00280616 ACP + 0.246697 L-Arginine + 0.00280616 S-Adenosyl-L-methionine + 0.0157642 TTP + Protein biosynthesis + 0.135407 GTP + 0.375389 L-Leucine + 0.00280616 GSH + 0.00280616 Co2+ + 0.00280616 Cu2+ + 0.200831 L-Aspartate + 0.184355 L-Proline + 0.0841036 CTP + 0.241799 L-Isoleucine + 0.219088 L-Glutamine + 0.00280616 NADP + 0.00280616 5-Methyltetrahydrofolate + 0.00280616 Ca2+ + 0.50987 Glycine + 0.154519 L-Phenylalanine + RNA transcription + 0.00280616 Putrescine + 0.0162769 dCTP + 0.200831 L-Asparagine + 0.127801 L-Methionine + 0.00280616 UDP-N-acetylglucosamine + 0.0157642 dATP + 0.00280616 Cl- + 0.352233 L-Valine + 0.0250106 Bactoprenyl diphosphate + 0.120677 L-Tyrosine + 0.0162769 dGTP + 0.00280616 fe3 + 0.0761465 L-Cysteine + 0.00280616 TPP + 0.0792636 L-Histidine + 35.5403 H2O + 0.00280616 FAD + 0.179456 L-Serine + 0.00280616 K+ + 0.285438 L-Lysine + 0.00280616 Mg => 0.00280616 apo-ACP + Biomass + 40 ADP + 40 H+ + 0.4846 PPi + 39.9972 Phosphate + 0.00280616 Dimethylbenzimidazole + 0.0250106 Peptidoglycan polymer (n-1 subunits) + 0.00280616 Cobinamide  (cytosol)

4. Peptidoglycan subunit synthesis (rxn10199_c0)
   Peptidoglycan polymer (n-1 subunits) + Undecaprenyl-diphospho-N-acetylmuramoyl--N-acetylglucosamine-L-ala-D-glu-meso-2-6-diaminopimeloyl-D-ala-D-ala <=> Bactoprenyl diphosphate + Peptidoglycan polymer (n subunits)  (cytosol)
   Genes: MCX4293330.1

5. aminopeptidase (rxn12637_c0), EC 3.4.13.18
   gly-asp-L + H2O <=> Glycine + L-Aspartate  (cytosol)
   Genes: MCX4294205.1

6. Gly-Phe aminopeptidase (rxn12846_c0), EC 3.4.11.2
   Gly-Phe + H2O <=> L-Phenylalanine + Glycine  (cytosol)
   Genes: MCX4294205.1

7. aminopeptidase (rxn12641_c0), EC 3.4.13.18
   L-alanylglycine + H2O <=> L-Alanine + Glycine  (cytosol)
   Genes: MCX4294205.1

8. Gly-Try aminopeptidase (rxn12847_c0), EC 3.4.11.2
   Gly-Tyr + H2O <=> L-Tyrosine + Glycine  (cytosol)
   Genes: MCX4294205.1

9. aminopeptidase (rxn12646_c0), EC 3.4.13.18
   Gly-Gln + H2O <=> Glycine + L-Glutamine  (cytosol)
   Genes: MCX4294205.1

10. Gly-Cys aminopeptidase (rxn12844_c0), EC 3.4.11.2
   Gly-Cys + H2O <=> Glycine + L-Cysteine  (cytosol)
   Genes: MCX4294205.1

11. methionyl aminopeptidase (rxn12634_c0)
   gly-glu-L + H2O <=> L-Glutamate + Glycine  (cytosol)
   Genes: MCX4294205.1

12. 10-Formyltetrahydrofolate:L-glutamate ligase (ADP-forming) (rxn01210_c0), EC 6.3.2.12, 6.3.2.17
   L-Glutamate + 10-Formyltetrahydrofolate + ATP => 10-Formyl-THF-L-glutamate + ADP + Phosphate + H+  (cytosol)
   Genes: MCX4293184.1 and MCX4293184.1

13. methionyl aminopeptidase (rxn12640_c0)
   ala-L-glu-L + H2O <=> L-Glutamate + L-Alanine  (cytosol)
   Genes: MCX4294205.1

14. methionyl aminopeptidase (rxn12644_c0)
   ala-L-Thr-L + H2O <=> L-Threonine + L-Alanine  (cytosol)
   Genes: MCX4294205.1

15. aminopeptidase (rxn12639_c0), EC 3.4.13.18
   Ala-Gln + H2O <=> L-Alanine + L-Glutamine  (cytosol)
   Genes: MCX4294205.1

16. aminopeptidase (rxn12633_c0), EC 3.4.13.18
   ala-L-asp-L + H2O <=> L-Alanine + L-Aspartate  (cytosol)
   Genes: MCX4294205.1

17. aminopeptidase (rxn12642_c0), EC 3.4.13.18
   Ala-His + H2O <=> L-Alanine + L-Histidine  (cytosol)
   Genes: MCX4294205.1

18. methionyl aminopeptidase (rxn12636_c0)
   met-L-ala-L + H2O + H+ <=> L-Alanine + L-Methionine  (cytosol)
   Genes: MCX4294205.1

19. UDP-N-acetylmuramate-alanine ligase (rxn11251_c0)
   ATP + L-Alanine + UDP-MurNAc => H2O + ADP + Phosphate + UDP-N-acetylmuramoyl-L-alanine  (cytosol)

20. aminopeptidase (rxn12635_c0), EC 3.4.13.18
   Gly-Met + H2O <=> Glycine + L-Methionine  (cytosol)
   Genes: MCX4294205.1

21. Gly-Leu aminopeptidase (rxn12845_c0), EC 3.4.11.2
   Gly-Leu + H2O <=> Glycine + L-Leucine  (cytosol)
   Genes: MCX4294205.1

22. methionyl aminopeptidase (rxn12645_c0)
   gly-asn-L + H2O <=> Glycine + L-Asparagine  (cytosol)
   Genes: MCX4294205.1

23. O-Succinylbenzoyl-CoA 1,4-dihydroxy-2-naphthoate-lyase (rxn02898_c0), EC 4.1.3.36
   Succinylbenzoyl-CoA => CoA + 1-4-Dihydroxy-2-naphthoate  (cytosol)
   Genes: MCX4293375.1

24. Lysophospholipase L1 (2-acylglycerophosphoethanolamine, n-C16:1) (periplasm) (rxn08807_c0), EC 3.1.1.5
   1-Acyl-sn-glycero-3-phosphoethanolamine hexadec-9-enoyl + H2O <=> Glycerophosphoethanolamine + hexadecenoate + H+  (cytosol)
   Genes: MCX4294480.1

25. Lysophospholipase L2 (2-acylglycerophosphoethanolamine, n-C12:0) (rxn08838_c0), EC 3.1.1.5
   2-Acyl-sn-glycero-3-phosphoethanolamine dodecanoyl + H2O <=> H+ + Glycerophosphoethanolamine + ddca  (cytosol)
   Genes: MCX4294480.1

26. Lysophospholipase L1 (2-acylglycerophosphoethanolamine, n-C18:1) (periplasm) (rxn08809_c0), EC 3.1.1.5
   L-2-Lysophosphatidylethanolamine + H2O <=> H+ + Glycerophosphoethanolamine + octadecenoate  (cytosol)
   Genes: MCX4294480.1

27. Lysophospholipase L2 (2-acylglycerophosphoethanolamine, n-C16:0) (rxn08841_c0), EC 3.1.1.5
   2-Acyl-sn-glycero-3-phosphoethanolamine (n-C16:0) + H2O <=> Palmitate + H+ + Glycerophosphoethanolamine  (cytosol)
   Genes: MCX4294480.1

28. Lysophospholipase L1 (2-acylglycerophosphotidate, n-C16:0) (periplasm) (rxn08799_c0), EC 3.1.1.5
   1-hexadecanoyl-sn-glycerol 3-phosphate + H2O <=> 2 H+ + Glycerol-3-phosphate + Palmitate  (cytosol)
   Genes: MCX4294480.1

29. Lysophospholipase L2 (2-acylglycerophosphotidate, n-C12:0) (rxn08817_c0), EC 3.1.1.5
   2-dodecanoyl-sn-glycerol 3-phosphate + H2O <=> Glycerol-3-phosphate + ddca + 2 H+  (cytosol)
   Genes: MCX4294480.1

30. Lysophospholipase L1 (2-acylglycerophosphotidate, n-C12:0) (periplasm) (rxn08796_c0), EC 3.1.1.5
   1-dodecanoyl-sn-glycerol 3-phosphate + H2O <=> H+ + Glycerol-3-phosphate + ddca  (cytosol)
   Genes: MCX4294480.1

31. Lysophospholipase L2 (2-acylglycerophosphotidate, n-C18:1) (rxn08823_c0), EC 3.1.1.5
   2-octadec-11-enoyl-sn-glycerol 3-phosphate + H2O <=> octadecenoate + 2 H+ + Glycerol-3-phosphate  (cytosol)
   Genes: MCX4294480.1

32. Lysophospholipase L1 (2-acylglycerophosphotidate, n-C18:1) (periplasm) (rxn08802_c0), EC 3.1.1.5
   1-octadec-11-enoyl-sn-glycerol 3-phosphate + H2O <=> 2 H+ + Glycerol-3-phosphate + octadecenoate  (cytosol)
   Genes: MCX4294480.1

33. Lysophospholipase L2 (2-acylglycerophosphotidate, n-C18:0) (rxn08822_c0), EC 3.1.1.5
   2-octadecanoyl-sn-glycerol 3-phosphate + H2O <=> ocdca + 2 H+ + Glycerol-3-phosphate  (cytosol)
   Genes: MCX4294480.1

34. Lysophospholipase L1 (2-acylglycerophosphotidate, n-C18:0) (periplasm) (rxn08801_c0), EC 3.1.1.5
   1-octadecanoyl-sn-glycerol 3-phosphate + H2O <=> H+ + Glycerol-3-phosphate + ocdca  (cytosol)
   Genes: MCX4294480.1

35. Lysophospholipase L2 (2-acylglycerophosphotidate, n-C16:1) (rxn08821_c0), EC 3.1.1.5
   2-hexadec-9-enoyl-sn-glycerol 3-phosphate + H2O <=> 2 H+ + Glycerol-3-phosphate + hexadecenoate  (cytosol)
   Genes: MCX4294480.1

36. Lysophospholipase L2 (2-acylglycerophosphotidate, n-C16:0) (rxn08820_c0), EC 3.1.1.5
   2-hexadecanoyl-sn-glycerol 3-phosphate + H2O <=> 2 H+ + Glycerol-3-phosphate + Palmitate  (cytosol)
   Genes: MCX4294480.1

37. Lysophospholipase L2 (2-acylglycerophosphotidate, n-C14:0) (rxn08818_c0), EC 3.1.1.5
   2-tetradecanoyl-sn-glycerol 3-phosphate + H2O <=> 2 H+ + Glycerol-3-phosphate + Myristic acid  (cytosol)
   Genes: MCX4294480.1

38. Lysophospholipase L1 (2-acylglycerophosphotidate, n-C16:1) (periplasm) (rxn08800_c0), EC 3.1.1.5
   1-hexadec-9-enoyl-sn-glycerol 3-phosphate + H2O <=> 2 H+ + Glycerol-3-phosphate + hexadecenoate  (cytosol)
   Genes: MCX4294480.1

39. Lysophospholipase L1 (2-acylglycerophosphotidate, n-C14:0) (periplasm) (rxn08797_c0), EC 3.1.1.5
   H2O + 1-tetradecanoyl-sn-glycerol 3-phosphate <=> H+ + Glycerol-3-phosphate + Myristic acid  (cytosol)
   Genes: MCX4294480.1

40. Phosphatidylglycerol synthase (n-C18:0) (rxn09113_c0), EC 2.7.8.5
   Glycerol-3-phosphate + CDP-1,2-dioctadecanoylglycerol => CMP + Phosphatidylglycerophosphate dioctadecanoyl  (cytosol)

41. phosphatidylglycerol phosphate phosphatase (n-C18:0) (rxn09106_c0), EC 3.1.3.27
   Phosphatidylglycerophosphate dioctadecanoyl + H2O => Phosphate + H+ + Phosphatidylglycerol dioctadecanoyl  (cytosol)

42. stearoyl-cardiolipin synthase (rxn10336_c0)
   2 Phosphatidylglycerol dioctadecanoyl => Glycerol + Stearoylcardiolipin (B. subtilis)  (cytosol)

43. cardiolipin synthase (periplasmic, n-C18:0) (rxn08231_c0)
   Glycerol + cardiolipin tetraoctadecanoyl => 2 Phosphatidylglycerol dioctadecanoyl  (cytosol)

44. cardiolipin hydrolase (periplasm, n-C18:0) (rxn08224_c0)
   1,2-dioctadecanoyl-sn-glycerol 3-phosphate + Phosphatidylglycerol dioctadecanoyl => cardiolipin tetraoctadecanoyl + H2O  (cytosol)

45. Lysophospholipase L2 (2-acylglycerophosphoethanolamine, n-C14:0) (rxn08839_c0), EC 3.1.1.5
   2-Acyl-sn-glycero-3-phosphoethanolamine tetradecanoyl + H2O <=> Myristic acid + H+ + Glycerophosphoethanolamine  (cytosol)
   Genes: MCX4294480.1

46. Lysophospholipase L2 (2-acylglycerophosphoethanolamine, n-C18:1) (rxn08844_c0), EC 3.1.1.5
   2-Acyl-sn-glycero-3-phosphoethanolamine octadec-11-enoyl + H2O <=> H+ + Glycerophosphoethanolamine + octadecenoate  (cytosol)
   Genes: MCX4294480.1

47. Lysophospholipase L2 (2-acylglycerophosphoethanolamine, n-C18:0) (rxn08843_c0), EC 3.1.1.5
   2-Acyl-sn-glycero-3-phosphoethanolamine (n-C18:0) + H2O <=> H+ + Glycerophosphoethanolamine + ocdca  (cytosol)
   Genes: MCX4294480.1

48. Lysophospholipase L1 (2-acylglycerophosphoethanolamine, n-C14:0) (periplasm) (rxn08804_c0), EC 3.1.1.5
   1-Acyl-sn-glycero-3-phosphoethanolamine tetradecanoyl + H2O <=> H+ + Glycerophosphoethanolamine + Myristic acid  (cytosol)
   Genes: MCX4294480.1

49. Lysophospholipase L1 (2-acylglycerophosphoethanolamine, n-C12:0) (periplasm) (rxn08803_c0), EC 3.1.1.5
   1-Acyl-sn-glycero-3-phosphoethanolamine dodecanoyl + H2O <=> H+ + Glycerophosphoethanolamine + ddca  (cytosol)
   Genes: MCX4294480.1

50. Lysophospholipase L1 (2-acylglycerophosphoethanolamine, n-C16:0) (periplasm) (rxn08806_c0), EC 3.1.1.5
   1-Acyl-sn-glycero-3-phosphoethanolamine hexadecanoyl + H2O <=> H+ + Palmitate + Glycerophosphoethanolamine  (cytosol)
   Genes: MCX4294480.1

51. Lysophospholipase L1 (2-acylglycerophosphoglycerol, n-C16:0) (periplasm) (rxn08813_c0), EC 3.1.1.5
   1-Acyl-sn-glycero-3-phosphoglycerol hexadecanoyl + H2O <=> H+ + Palmitate + Glycerophosphoglycerol  (cytosol)
   Genes: MCX4294480.1

52. Lysophospholipase L2 (2-acylglycerophosphoglycerol, n-C16:0) (rxn08848_c0), EC 3.1.1.5
   2-Acyl-sn-glycero-3-phosphoglycerol hexadecanoyl + H2O <=> H+ + Palmitate + Glycerophosphoglycerol  (cytosol)
   Genes: MCX4294480.1

53. Lysophospholipase L1 (2-acylglycerophosphoglycerol, n-C16:1) (periplasm) (rxn08814_c0), EC 3.1.1.5
   1-Acyl-sn-glycero-3-phosphoglycerol hexadec-9-enoyl + H2O <=> Glycerophosphoglycerol + H+ + hexadecenoate  (cytosol)
   Genes: MCX4294480.1

54. Lysophospholipase L2 (2-acylglycerophosphoglycerol, n-C12:0) (rxn08845_c0), EC 3.1.1.5
   2-Acyl-sn-glycero-3-phosphoglycerol dodecanoyl + H2O <=> H+ + ddca + Glycerophosphoglycerol  (cytosol)
   Genes: MCX4294480.1

55. Lysophospholipase L1 (2-acylglycerophosphoglycerol, n-C12:0) (periplasm) (rxn08810_c0), EC 3.1.1.5
   1-Acyl-sn-glycero-3-phosphoglycerol dodecanoyl + H2O <=> H+ + ddca + Glycerophosphoglycerol  (cytosol)
   Genes: MCX4294480.1

56. Lysophospholipase L1 (2-acylglycerophosphoglycerol, n-C18:0) (periplasm) (rxn08815_c0), EC 3.1.1.5
   1-Acyl-sn-glycero-3-phosphoglycerol octadecanoyl + H2O <=> H+ + ocdca + Glycerophosphoglycerol  (cytosol)
   Genes: MCX4294480.1

57. Lysophospholipase L2 (2-acylglycerophosphoglycerol, n-C18:0) (rxn08850_c0), EC 3.1.1.5
   2-Acyl-sn-glycero-3-phosphoglycerol octadecanoyl + H2O <=> H+ + ocdca + Glycerophosphoglycerol  (cytosol)
   Genes: MCX4294480.1

58. Lysophospholipase L1 (2-acylglycerophosphoglycerol, n-C14:1) (periplasm) (rxn08812_c0), EC 3.1.1.5
   1-Acyl-sn-glycero-3-phosphoglycerol tetradec-7-enoyl + H2O <=> H+ + Glycerophosphoglycerol + tetradecenoate  (cytosol)
   Genes: MCX4294480.1

59. Lysophospholipase L2 (2-acylglycerophosphoglycerol, n-C14:0) (rxn08846_c0), EC 3.1.1.5
   2-Acyl-sn-glycero-3-phosphoglycerol tetradecanoyl + H2O <=> H+ + Glycerophosphoglycerol + Myristic acid  (cytosol)
   Genes: MCX4294480.1

60. Lysophospholipase L2 (2-acylglycerophosphoglycerol, n-C18:1) (rxn08851_c0), EC 3.1.1.5
   2-Acyl-sn-glycero-3-phosphoglycerol octadec-11-enoyl + H2O <=> H+ + Glycerophosphoglycerol + octadecenoate  (cytosol)
   Genes: MCX4294480.1

61. Lysophospholipase L1 (2-acylglycerophosphoglycerol, n-C14:0) (periplasm) (rxn08811_c0), EC 3.1.1.5
   1-Acyl-sn-glycero-3-phosphoglycerol tetradecanoyl + H2O <=> H+ + Glycerophosphoglycerol + Myristic acid  (cytosol)
   Genes: MCX4294480.1

62. Lysophospholipase L1 (2-acylglycerophosphoglycerol, n-C18:1) (periplasm) (rxn08816_c0), EC 3.1.1.5
   1-Acyl-sn-glycero-3-phosphoglycerol octadec-11-enoyl + H2O <=> H+ + Glycerophosphoglycerol + octadecenoate  (cytosol)
   Genes: MCX4294480.1

63. Lysophospholipase L2 (2-acylglycerophosphoglycerol, n-C16:1) (rxn08849_c0), EC 3.1.1.5
   2-Acyl-sn-glycero-3-phosphoglycerol hexadec-9-enoyl + H2O <=> H+ + Glycerophosphoglycerol + hexadecenoate  (cytosol)
   Genes: MCX4294480.1

64. fatty-acid--CoA ligase (hexadecenoate), peroxisomal (rxn09450_c0)
   ATP + CoA + hexadecenoate => Hexadecenoyl-CoA + PPi + AMP  (cytosol)
   Genes: MCX4294527.1 or MCX4292790.1

65. Lysophospholipase L2 (2-acylglycerophosphoethanolamine, n-C16:1) (rxn08842_c0), EC 3.1.1.5
   2-Acyl-sn-glycero-3-phosphoethanolamine hexadec-9-enoyl + H2O <=> H+ + Glycerophosphoethanolamine + hexadecenoate  (cytosol)
   Genes: MCX4294480.1

66. Lysophospholipase L1 (2-acylglycerophosphoethanolamine, n-C14:1) (periplasm) (rxn08805_c0), EC 3.1.1.5
   1-Acyl-sn-glycero-3-phosphoethanolamine tetradec-7-enoyl + H2O <=> H+ + Glycerophosphoethanolamine + tetradecenoate  (cytosol)
   Genes: MCX4294480.1

67. fatty-acid--CoA ligase (octadecenoate) (rxn09448_c0)
   ATP + CoA + octadecenoate => Octadecenoyl-CoA + PPi + AMP  (cytosol)
   Genes: MCX4294527.1 or MCX4292790.1

68. isohexadecanoyl-phosphatidate cytidylyltransferase (rxn10225_c0), EC 2.7.7.41
   1,2-diisohexadecanoyl-sn-glycerol 3-phosphate + CTP => PPi + H+ + CDP-1,2-diisohexadecanoylglycerol  (cytosol)
   Genes: MCX4293456.1

69. isohexadecanoyl-CDPdiacylglycerol-serine O-phosphatidyltransferase (rxn10231_c0), EC 2.7.8.8
   CDP-1,2-diisohexadecanoylglycerol + L-Serine => Diisohexadecanoylphosphatidylserine + CMP + 2 H+  (cytosol)
   Genes: MCX4292446.1

70. isohexadecanoyl-phosphatidylserine decarboxylase (rxn10237_c0), EC 4.1.1.65
   2 H+ + Diisohexadecanoylphosphatidylserine => Diisohexadecanoylphosphatidylethanolamine + CO2  (cytosol)
   Genes: MCX4292445.1

71. Lactose galactohydrolase (rxn00816_c0), EC 3.2.1.108, 3.2.1.23
   LACT + H2O <=> Galactose + D-Glucose  (cytosol)
   Genes: MCX4292544.1 or MCX4292733.1 or MCX4293623.1 or MCX4292621.1 or MCX4292506.1 or MCX4292840.1 or MCX4293013.1 or MCX4292545.1 or MCX4293688.1

72. Maltodextrin glucosidase (maltopentaose) (rxn08934_c0)
   Maltopentaose + H2O <=> Maltotetraose + D-Glucose  (cytosol)
   Genes: MCX4294965.1 or MCX4293872.1

73. Maltodextrin glucosidase (maltohexaose) (rxn08935_c0)
   H2O + Maltohexaose <=> D-Glucose + Maltopentaose  (cytosol)
   Genes: MCX4294965.1 or MCX4293872.1

74. D-glucose aldose-ketose-isomerase (rxn00223_c0), EC 5.3.1.5
   D-Glucose <=> D-Fructose  (cytosol)
   Genes: MCX4293662.1 or MCX4293074.1

75. ATP:D-fructose 6-phosphotransferase (rxn00547_c0), EC 2.7.1.1, 2.7.1.4
   D-Fructose + ATP => ADP + H+ + D-fructose-6-phosphate  (cytosol)
   Genes: MCX4294193.1

76. D-glucose-6-phosphate aldose-ketose-isomerase (rxn00558_c0), EC 5.3.1.9
   D-glucose-6-phosphate <=> D-fructose-6-phosphate  (cytosol)
   Genes: MCX4293382.1

77. Amylomaltase (maltohexaose) (rxn08129_c0), EC 2.4.1.25
   Maltose + Maltohexaose <=> Maltoheptaose + D-Glucose  (cytosol)
   Genes: MCX4293507.1

78. stearyl-ACP:[acyl-carrier-protein] transferase (rxn05459_c0), EC 2.3.1.3
   Octodecanoyl-ACP + CoA + H+ <=> strcoa + ACP  (cytosol)
   Genes: MCX4292618.1

79. [Acyl-carrier-protein] acetyltransferase (rxn05457_c0)
   Myristoyl-CoA + ACP => CoA + Myristoyl-ACP  (cytosol)

80. 1-tetradecanoyl-sn-glycerol 3-phosphate O-acyltransferase (n-C14:0) (rxn08084_c0), EC 2.3.1.51
   Myristoyl-ACP + 1-tetradecanoyl-sn-glycerol 3-phosphate + H+ => ACP + 1,2-ditetradecanoyl-sn-glycerol 3-phosphate  (cytosol)
   Genes: MCX4293137.1

81. CDP-diacylglycerol synthetase (n-C14:0) (rxn08307_c0), EC 2.7.7.41
   CTP + 1,2-ditetradecanoyl-sn-glycerol 3-phosphate => PPi + H+ + CDP-1,2-ditetradecanoylglycerol  (cytosol)
   Genes: MCX4293456.1

82. Phosphatidylserine syntase (n-C14:0) (rxn09206_c0), EC 2.7.8.8
   CDP-1,2-ditetradecanoylglycerol + L-Serine => phosphatidylserine ditetradecanoyl + CMP + 2 H+  (cytosol)
   Genes: MCX4292446.1

83. Phosphatidylserine decarboxylase (n-C14:0) (rxn09198_c0), EC 4.1.1.65
   2 H+ + phosphatidylserine ditetradecanoyl => phosphatidylethanolamine ditetradecanoyl + CO2  (cytosol)
   Genes: MCX4292445.1

84. CDP-diacylglycerol synthetase (n-C14:1) (rxn08308_c0), EC 2.7.7.41
   1,2-ditetradec-7-enoyl-sn-glycerol 3-phosphate + CTP => CDP-1,2-ditetradec-7-enoylglycerol + PPi + H+  (cytosol)
   Genes: MCX4293456.1

85. Phosphatidylserine syntase (n-C14:1) (rxn09207_c0), EC 2.7.8.8
   L-Serine + CDP-1,2-ditetradec-7-enoylglycerol => CMP + 2 H+ + phosphatidylserine ditetradec-7-enoyl  (cytosol)
   Genes: MCX4292446.1

86. Phosphatidylserine decarboxylase (n-C14:1) (rxn09199_c0), EC 4.1.1.65
   phosphatidylserine ditetradec-7-enoyl + 2 H+ => phosphatidylethanolamine ditetradec-7-enoyl + CO2  (cytosol)
   Genes: MCX4292445.1

87. 6-methyl-trans-oct-2-enoyl-ACP:NAD+ oxidoreductase (A-specific) (rxn05434_c0), EC 1.3.1.0
   6-methyl-trans-oct-2-enoyl-ACP + NADH + H+ => 6-methyl-octanoyl-ACP + NAD  (cytosol)
   Genes: MCX4293508.1

88. 5-methyl-3-hydroxy-hexanoyl-ACP hydro-lyase (rxn05386_c0), EC 4.2.1.0
   5-methyl-3-hydroxy-hexanoyl-ACP <=> 5-methyl-trans-hex-2-enoyl-ACP + H2O  (cytosol)
   Genes: MCX4293333.1

89. 5-methyl-trans-hex-2-enoyl-ACP:NAD+ oxidoreductase (A-specific) (rxn05439_c0), EC 1.3.1.0
   NADH + H+ + 5-methyl-trans-hex-2-enoyl-ACP => 5-methyl-hexanoyl-ACP + NAD  (cytosol)
   Genes: MCX4293508.1

90. 7-methyl-3-hydroxy-octanoyl-ACP hydro-lyase (rxn05390_c0), EC 4.2.1.0
   7-methyl-3-hydroxy-octanoyl-ACP <=> H2O + 7-methyl-trans-oct-2-enoyl-ACP  (cytosol)
   Genes: MCX4293333.1

91. 7-methyl-trans-oct-2-enoyl-ACP:NAD+ oxidoreductase (A-specific) (rxn05440_c0), EC 1.3.1.0
   NADH + 7-methyl-trans-oct-2-enoyl-ACP + H+ => NAD + 7-methyl-octanoyl-ACP  (cytosol)
   Genes: MCX4293508.1

92. 12-methyl-trans-tetra-dec-2-enoyl-ACP:NAD+ oxidoreductase (A-specific) (rxn05437_c0), EC 1.3.1.0
   12-methyl-trans-tetra-dec-2-enoyl-ACP + NADH + H+ => 12-methyl-tetra-decanoyl-ACP + NAD  (cytosol)
   Genes: MCX4293508.1

93. UTP:pyruvate 2-O-phosphotransferase (rxn00460_c0), EC 2.7.1.40
   UTP + Pyruvate => UDP + Phosphoenolpyruvate + H+  (cytosol)
   Genes: MCX4293171.1

94. NAD kinase (dTTP) (rxn10060_c0), EC 2.7.1.23
   TTP + NAD => dTDP + NADP + H+  (cytosol)
   Genes: MCX4293605.1

95. palmitoyl-lipoteichoic acid synthesis (n=24), linked, N-acetylglucosamine substituted (rxn10307_c0), EC 2.7.8.-
   Palmitoyllipoteichoic acid (n=24), linked, unsubstituted + 24 UDP-N-acetylglucosamine <=> Palmitoyllipoteichoic acid (n=24), linked, N-acetyl-D-glucosamine + 24 UDP  (cytosol)
   Genes: MCX4293159.1

96. methionyl aminopeptidase (rxn12638_c0)
   gly-pro-L + H2O => L-Proline + Glycine  (cytosol)
   Genes: MCX4294205.1

97. FACOAL150(anteiso) (rxn05248_c0), EC 6.2.1.3
   fa4 + ATP + CoA => fa4coa + PPi + AMP  (cytosol)
   Genes: MCX4294527.1 or MCX4292790.1

98. isotetradecanoyl-phosphatidate cytidylyltransferase (rxn10222_c0), EC 2.7.7.41
   1,2-diisotetradecanoyl-sn-glycerol 3-phosphate + CTP => PPi + H+ + CDP-1,2-diisotetradecanoylglycerol  (cytosol)
   Genes: MCX4293456.1

99. isotetradecanoyl-CDPdiacylglycerol-serine O-phosphatidyltransferase (rxn10228_c0), EC 2.7.8.8
   CDP-1,2-diisotetradecanoylglycerol + L-Serine => Diisotetradecanoylphosphatidylserine + CMP + 2 H+  (cytosol)
   Genes: MCX4292446.1

100. isotetradecanoyl-phosphatidylserine decarboxylase (rxn10234_c0), EC 4.1.1.65
   2 H+ + Diisotetradecanoylphosphatidylserine => Diisotetradecanoylphosphatidylethanolamine + CO2  (cytosol)
   Genes: MCX4292445.1

101. anteisopentadecanoyl-lipoteichoic acid synthesis (n=24), linked, N-acetylglucosamine substituted (rxn10314_c0), EC 2.7.8.-
   Anteisopentadecanoyllipoteichoic acid (n=24), linked, unsubstituted + 24 UDP-N-acetylglucosamine <=> Anteisopentadecanoyllipoteichoic acid (n=24), linked, N-acetyl-D-glucosamine + 24 UDP  (cytosol)
   Genes: MCX4293159.1

102. 8-methyl-trans-dec-2-enoyl-ACP:NAD+ oxidoreductase (A-specific) (rxn05435_c0), EC 1.3.1.0
   8-methyl-trans-dec-2-enoyl-ACP + NADH + H+ => 8-methyl-decanoyl-ACP + NAD  (cytosol)
   Genes: MCX4293508.1

103. 14-methyl-trans-pentadec-2-enoyl-ACP:NAD+ oxidoreductase (A-specific) (rxn05450_c0), EC 1.3.1.0
   14-methyl-trans-pentadec-2-enoyl-ACP + NADH + H+ => 14-methyl-pentadecanoyl-ACP + NAD  (cytosol)
   Genes: MCX4293508.1

104. 13-methyl-trans-tetra-dec-2-enoyl-ACP:NAD+ oxidoreductase (A-specific) (rxn05443_c0), EC 1.3.1.0
   13-methyl-trans-tetra-dec-2-enoyl-ACP + NADH + H+ => 13-methyl-tetra-decanoyl-ACP + NAD  (cytosol)
   Genes: MCX4293508.1

105. myo-Inositol-1-phosphate synthase (rxn00609_c0)
   Inositol 1-phosphate <=> D-glucose-6-phosphate  (cytosol)
   Genes: MCX4293392.1

106. 10-methyl-trans-undec-2-enoyl-ACP:NAD+ oxidoreductase (A-specific) (rxn05448_c0), EC 1.3.1.0
   10-methyl-trans-undec-2-enoyl-ACP + NADH + H+ => 10-methyl-undecanoyl-ACP + NAD  (cytosol)
   Genes: MCX4293508.1

107. 6-methyl-trans-hept-2-enoyl-ACP:NAD+ oxidoreductase (A-specific) (rxn05446_c0), EC 1.3.1.0
   6-methyl-trans-hept-2-enoyl-ACP + NADH + H+ => 6-methyl-heptanoyl-ACP + NAD  (cytosol)
   Genes: MCX4293508.1

108. 11-methyl-3-hydroxy-dodecanoyl-ACP hydro-lyase (rxn05398_c0), EC 4.2.1.0
   11-methyl-3-hydroxy-dodecanoyl-ACP <=> 11-methyl-trans-dodec-2-enoyl-ACP + H2O  (cytosol)
   Genes: MCX4293333.1

109. 11-methyl-trans-dodec-2-enoyl-ACP:NAD+ oxidoreductase (A-specific) (rxn05442_c0), EC 1.3.1.0
   NADH + H+ + 11-methyl-trans-dodec-2-enoyl-ACP => 11-methyl-dodecanoyl-ACP + NAD  (cytosol)
   Genes: MCX4293508.1

110. guanylate kinase (GMP:dATP) (rxn09562_c0)
   H+ + dATP + GMP <=> GDP + dADP  (cytosol)
   Genes: MCX4293711.1

111. RNA transcription (rxn13784_c0)
   => RNA transcription  (cytosol)
   Genes: (MCX4292751.1 or MCX4292752.1) and (MCX4292731.1 or MCX4293222.1) and MCX4294199.1 and (MCX4292751.1 or MCX4292752.1) and MCX4292849.1

112. 3-hydroxyacyl-[acyl-carrier-protein] dehydratase (n-C12:1) (rxn07976_c0), EC 4.2.1.61
   (R)-3-hydroxy-cis-dodec-5-enoyl-[acyl-carrier protein] <=> trans-3-cis-5-dodecenoyl-[acyl-carrier protein] + H2O  (cytosol)
   Genes: MCX4293333.1

113. murein D,D-carboxypeptidase (murein5p4p) (periplasm) (rxn08893_c0), EC 3.4.16.4
   two linked disacharide pentapeptide and tetrapeptide murein units (uncrosslinked, middle of chain) + H2O <=> D-Alanine + two linked disacharide tetrapeptide murein units (uncrosslinked, middle of chain)  (cytosol)
   Genes: MCX4293800.1 or MCX4294011.1

114. murein D,D-carboxypeptidase (murein5px4p) (periplasm) (rxn08890_c0), EC 3.4.16.4
   two disacharide linked murein units, pentapeptide crosslinked tetrapeptide (A2pm->D-ala) (middle of chain) + H2O <=> D-Alanine + two disacharide linked murein units, tetrapeptide corsslinked tetrapeptide (A2pm->D-ala) (middle of chain)  (cytosol)
   Genes: MCX4293800.1 or MCX4294011.1